KBase model GCF_000953655.1: Carotenoid biosynthesis
Organism: Legionella hackeliae
3 reactions and 1 gene.
The model file names no subsystems; reactions are grouped by the subsystem or pathway that their identifiers have in BiGG, VMH, KEGG or MetaCyc, so a group may be only a fragment of its pathway.

reaction | equation | compartment | EC | gene rule | PMID
Geranylgeranyl-diphosphate:geranylgeranyl-diphosphate geranylgeranyltransferase | 2 Geranylgeranyl diphosphate -> PPi + H+ + Prephytoene diphosphate | cytosol | 2.5.1.32, 2.5.1.99 | LHA_RS05195 | -
prephytoene diphosphate:geranylgeranyl-diphosphate geranylgeranyltransferase | Prephytoene diphosphate -> PPi + H+ + 15-cis-Phytoene | cytosol | 2.5.1.32 | LHA_RS05195 | -
prephytoene diphosphate:geranylgeranyl-diphosphate geranylgeranyltransferase | Prephytoene diphosphate -> PPi + H+ + Phytoene | cytosol | 2.5.1.32 | LHA_RS05195 | -